Efferocytosis - Pseudomonas sp. ML2-2023-6
KEGG pathway psmz04148
Organism: Pseudomonas sp. ML2-2023-6 (Prokaryotes > Bacteria > other Gammaproteobacteria > Pseudomonas)
Projected from a reference pathway through KEGG orthologs, so not all of it need apply to this organism.
Only part of this genome's gene assignments is listed here.
Class: Cellular Processes > Transport and catabolism

Genes:
petA (V6L79_07245): ubiquinol-cytochrome c reductase iron-sulfur subunit [K00411; EC 7.1.1.8]
V6L79_06980: type III PLP-dependent enzyme [K01581; EC 4.1.1.17]
